One subsystem of 1752-0509-4-140-s5 (pvilaca/metabolicmodels), a genome-scale metabolic model of Mus musculus: 14 reactions and 4 genes.

1. 3  4 hydroxyphenyl  lactate formation, EC 1.1.1.222, 1.1.1.237
   3-(4-Hydroxyphenyl)pyruvate + H+ + NADH => 3 4 Hydroxyphenyl lactate C9H9O4 + NAD+  (mitochondrion)

2. 4 hydroxycinnamate formation, EC 4.2.1.-
   3 4 Hydroxyphenyl lactate C9H9O4 => Trans 4 Hydroxycinnamate C9H7O3 + H2O  (mitochondrion)

3. P coumaroyl CoA formation, EC 6.2.1.12
   Trans 4 Hydroxycinnamate C9H7O3 + ATP C10H12N5O13P3 + CoA => AMP C10H12N5O7P + P coumaroyl CoA C30H38N7O18P3S1 + Diphosphate  (mitochondrion)

4. 4 hydroxybenzoyl CoA formation
   CoA + P coumaroyl CoA C30H38N7O18P3S1 + H2O + NAD+ => 4 hydroxybenoyl CoA C28H36N7O18P3S + Acetyl-CoA + H+ + NADH  (mitochondrion)

5. 4 hydroxybenzoate formation, EC 3.1.2.23
   4 hydroxybenoyl CoA C28H36N7O18P3S + H2O => 4-Hydroxybenzoate + CoA + H+  (mitochondrion)

6. Hydroxybenzoate Decaprenyltransferase, EC 2.5.1.39
   4-Hydroxybenzoate + All trans Decaprenyl diphosphate => 3-Decaprenyl-4-hydroxybenzoate + Diphosphate  (mitochondrion)
   Genes: Coq2

7. Hydroxylation of 3-Decaprenyl-4-hydroxybenzoate (NADH)
   3-Decaprenyl-4-hydroxybenzoate + H+ + NADH + O2 => 3-Decaprenyl-4,5-dihdydroxybenzoate + H2O + NAD+  (mitochondrion)

8. Dihydroxydecaprenylbenzoate methyltransferase
   3-Decaprenyl-4,5-dihdydroxybenzoate + S-Adenosyl-L-methionine => 3-Decaprenyl-4-hydroxy-5-methoxybenzoate + S-Adenosyl-L-homocysteine + H+  (mitochondrion)
   Genes: Coq3

9. 3-Decaprenyl-4-hydroxy-5-methoxybenzoate  decarboxylation, EC 4.1.1
   3-Decaprenyl-4-hydroxy-5-methoxybenzoate + H+ => 2-Decaprenyl-6-methoxyphenol + CO2  (mitochondrion)

10. Ubiquinone biosynthesis monooxgenase COQ6
   2-Decaprenyl-6-methoxyphenol + O2 => 2-Decaprenyl-6-methoxy-1,4-benzoquinone + H2O  (mitochondrion)
   Genes: (Coq6) or (Coq6)

11. Ubiquinone biosynthesis methyltransferase COQ5
   2-Decaprenyl-6-methoxy-1,4-benzoquinone + S-Adenosyl-L-methionine => 2-Decaprenyl-3-methyl-6-methoxy-1,4-benzoquinone + S-Adenosyl-L-homocysteine + H+  (mitochondrion)

12. Ubiquinone biosynthesis COQ7
   2-Decaprenyl-3-methyl-6-methoxy-1,4-benzoquinone + H+ + NADPH + O2 => 2-Decaprenyl-3-methyl-5-hydroxy-6-methoxy-1,4-benzoquinone + H2O + NADP+  (mitochondrion)
   Genes: Coq7

13. Methyltransferase COQ3
   2-Decaprenyl-3-methyl-5-hydroxy-6-methoxy-1,4-benzoquinone + S-Adenosyl-L-methionine => S-Adenosyl-L-homocysteine + H+ + Ubiquinone-10  (mitochondrion)
   Genes: Coq3

14. Hydroxylation of 3-Decaprenyl-4-hydroxybenzoate (NADPH)
   3-Decaprenyl-4-hydroxybenzoate + H+ + NADPH + O2 => 3-Decaprenyl-4,5-dihdydroxybenzoate + H2O + NADP+  (mitochondrion)

Subsystem: Ubiquinone Biosynthesis